Rhodosporidium toruloides-GEM_v1.3.0 (ranaabarghout/kinGEMs): Caretonoid metabolism
Organism: Rhodotorula toruloides NP11
7 reactions and 2 genes.
The model file names no subsystems; reactions are grouped by the subsystem or pathway that their identifiers have in BiGG, VMH, KEGG or MetaCyc, so a group may be only a fragment of its pathway.

reaction | equation | compartment | EC | gene rule | PMID
t_0002: phytoene synthase | geranylgeranyl diphosphate => 15-cis-phytoene + diphosphate | cytoplasm | 2.5.1.32 | RHTO_04605 | -
t_0003: phytoene dehydrogenase | 15-cis-phytoene + 3 NAD => neurosporene + 3 H+ + 3 NADH | cytoplasm | 1.3.99.28 | RHTO_04602 | -
t_0004: phytoene dehydrogenase | neurosporene + H+ + NADH + oxygen => lycopene + 2 H2O + NAD | cytoplasm | 1.3.99.31 | RHTO_04602 | -
t_0005: phytoene synthase | lycopene => gamma-carotene | cytoplasm | 5.5.1.19 | RHTO_04605 | -
t_0006: phytoene synthase | gamma-carotene => beta-carotene | cytoplasm | 5.5.1.19 | RHTO_04605 | -
t_0007: phytoene synthase | gamma-carotene => torulene | cytoplasm | - | RHTO_04605 | -
t_0008: torularhodin synthase | torulene + oxygen => torularhodin | cytoplasm | - | - | -